One subsystem of iAC560 (opencobra/m_model_collection), a genome-scale metabolic model of Leishmania major strain Friedlin: 3 reactions and 6 genes.
The model file names no subsystems; reactions are grouped by the subsystem or pathway that their identifiers have in BiGG, VMH, KEGG or MetaCyc, so a group may be only a fragment of its pathway.

1. 3-hydroxyisobutyryl-CoA hydrolase
   S 3 Hydroxyisobutyryl CoA + H2O → Coenzyme A + 2 H + 3 Hydroxy 2 methylpropanoate  (mitochondria)
   Genes: LmjF32.3670 or LmjF32.3660 or LmjF32.3650

2. 3-methyl-2-oxobutanoate dehydrogenase (2-methylpropanoyl-transferring).
   4 Methyl 2 oxopentanoate + H + Lipoamide → S 3 Methylbutanoyl dihydrolipoamide + CO2  (mitochondria)
   Genes: LmjF21.1430

3. S-(3-Methylbutanoyl)-dihydrolipoamide
   Coenzyme A + S 3 Methylbutanoyl dihydrolipoamide → Isovaleryl CoA + Dihydrolipoamide  (mitochondria)
   Genes: LmjF25.0020 or LmjF05.0180

Genes: LmjF25.0020, LmjF05.0180, LmjF32.3670, LmjF32.3660, LmjF32.3650, LmjF21.1430

Subsystem: Valine, leucine and isoleucine degradation